# Cardiolipin Biosynthesis CL(20:4(5Z,8Z,11Z,14Z)/14:0/18:1(9Z)/16:1(9Z)) (SMP0672365)

Organism: Rattus norvegicus
Category: Metabolite Pathway / Metabolic
Propagated by homology from SMP0229217

## Description
Cardiolipin (CL) is an important component of the inner mitochondrial membrane where it constitutes about 20% of the total lipid composition. It is essential for the optimal function of numerous enzymes that are involved in mitochondrial energy metabolism (Wikipedia). Cardiolipin biosynthesis occurs mainly in the mitochondria, but there also exists an alternative synthesis route for CDP-diacylglycerol that takes place in the endoplasmic reticulum. This second route may supplement this pathway. All membrane-localized enzymes are coloured dark green in the image. First, dihydroxyacetone phosphate (or glycerone phosphate) from glycolysis is used by the cytosolic enzyme glycerol-3-phosphate dehydrogenase [NAD(+)] to synthesize sn-glycerol 3-phosphate. Second, the mitochondrial outer membrane enzyme glycerol-3-phosphate acyltransferase esterifies an acyl-group to the sn-1 position of sn-glycerol 3-phosphate to form 1-acyl-sn-glycerol 3-phosphate (lysophosphatidic acid or LPA). Third, the enzyme 1-acyl-sn-glycerol-3-phosphate acyltransferase converts LPA into phosphatidic acid (PA or 1,2-diacyl-sn-glycerol 3-phosphate) by esterifying an acyl-group to the sn-2 position of the glycerol backbone. PA is then transferred to the inner mitochondrial membrane to continue cardiolipin synthesis. Fourth, magnesium-dependent phosphatidate cytidylyltransferase catalyzes the conversion of PA into CDP-diacylglycerol. Fifth, CDP-diacylglycerol--glycerol-3-phosphate 3-phosphatidyltransferase synthesizes phosphatidylglycerophosphate (PGP). Sixth, phosphatidylglycerophosphatase and protein-tyrosine phosphatase dephosphorylates PGP to form phosphatidylglycerol (PG). Last, cardiolipin synthase catalyzes the synthesis of cardiolipin by transferring a phosphatidyl group from a second CDP-diacylglycerol to PG. It requires a divalent metal cation cofactor.

## References
PMID 15057822, PMID 22673903, PMID 15489334, PMID 15632090